One subsystem of AGORA2 Clostridioides difficile QCD 37x79, a genome-scale metabolic model of Clostridioides difficile QCD 37x79, version 2.01: 15 reactions and 13 genes.

1. 1-deoxy-D-xylulose 5-phosphate synthase, EC 4.1.3.37
   Glyceraldehyde 3-phosphate + H+ + Pyruvate → CO2 + 1-deoxy-D-xylulose 5-phosphate  (cytosol)
   Genes: 479834.4.570.peg

2. 1-deoxy-D-xylulose reductoisomerase, reversible, EC 1.1.1.267
   1-deoxy-D-xylulose 5-phosphate + H+ + NADPH ⇌ 2-C-methyl-D-erythritol 4-phosphate + NADP+  (cytosol)
   Genes: AEC_RS0212260 or WP_009890272.1

3. 2-C-methyl-D-erythritol 4-phosphate cytidylyltransferase, EC 2.7.7.60
   2-C-methyl-D-erythritol 4-phosphate + CTP + H+ → 4-(cytidine 5-diphospho)-2-C-methyl-D-erythritol + Diphosphate  (cytosol)
   Genes: AEC_RS0201930 or WP_009892539.1

4. 4-(cytidine 5-diphospho)-2-C-methyl-D-erythritol kinase, EC 2.7.1.148
   4-(cytidine 5-diphospho)-2-C-methyl-D-erythritol + ATP → 2-phospho-4-(cytidine 5-diphospho)-2-C-methyl-D-erythritol + ADP + H+  (cytosol)
   Genes: AEC_RS0219660

5. 2-C-methyl-D-erythritol 2,4-cyclodiphosphate synthase, EC 4.6.1.12
   2-phospho-4-(cytidine 5-diphospho)-2-C-methyl-D-erythritol → 2-C-methyl-D-erythritol 2,4-cyclodiphosphate + CMP  (cytosol)
   Genes: AEC_RS0201935 or WP_009887828.1

6. 2C-methyl-D-erythritol 2,4 cyclodiphosphate dehydratase, EC 1.17.7.1
   2-C-methyl-D-erythritol 2,4-cyclodiphosphate + NADH → 1-hydroxy-2-methyl-2-(E)-butenyl 4-diphosphate + H2O + NAD+  (cytosol)
   Genes: AEC_RS0212250

7. 1-hydroxy-2-methyl-2-(E)-butenyl 4-diphosphate reductase (dmpp), EC 1.17.1.2
   1-hydroxy-2-methyl-2-(E)-butenyl 4-diphosphate + H+ + NADH → Dimethylallyl diphosphate + H2O + NAD+  (cytosol)
   Genes: WP_009893304.1 or AEC_RS0210875

8. 4-hydroxy-3-methylbut-2-enyl diphosphate reductase (NADP), reversible, EC 1.17.1.2
   1-hydroxy-2-methyl-2-(E)-butenyl 4-diphosphate + H+ + NADPH ⇌ Dimethylallyl diphosphate + H2O + NADP+  (cytosol)
   Genes: AEC_RS0210875 or WP_009893304.1

9. dimethylallyl-diphosphate:leachianone-G 2-dimethylallyltransferase
   Dimethylallyl diphosphate + Leachianone G ⇌ Diphosphate + Sophoraflavanone G  (cytosol)
   Genes: AEC_RS0211465

10. 1-hydroxy-2-methyl-2-(E)-butenyl 4-diphosphate reductase (ipdp), EC 1.17.1.2
   1-hydroxy-2-methyl-2-(E)-butenyl 4-diphosphate + H+ + NADH → H2O + Isopentenyl diphosphate + NAD+  (cytosol)
   Genes: AEC_RS0210875 or WP_009893304.1

11. geranylgeranyltranstransferase, EC 2.5.1.81
   2-trans,6-trans,10-trans-geranylgeranyl diphosphate(3-) + Isopentenyl diphosphate → all-trans-Pentaprenyl diphosphate + Diphosphate  (cytosol)
   Genes: AEC_RS0218025

12. trans-pentaprenyltranstransferase, EC 2.5.1.90
   Isopentenyl diphosphate + all-trans-Pentaprenyl diphosphate → all-trans-Hexaprenyl diphosphate + Diphosphate  (cytosol)
   Genes: AEC_RS0218025

13. trans-hexaprenyltranstransferase, EC 2.5.1.30
   all-trans-Hexaprenyl diphosphate + Isopentenyl diphosphate → all-trans-Heptaprenyl diphosphate + Diphosphate  (cytosol)
   Genes: AEC_RS0218025 and unknown gene

14. all-trans-Heptaprenyltransferase, EC 2.5.1.90
   all-trans-Heptaprenyl diphosphate + Isopentenyl diphosphate → all-trans-Octaprenyl diphosphate + Diphosphate  (cytosol)

15. isopentenyl-diphosphateNAD(P)+ oxidoreductase, EC 1.17.1.2
   1-hydroxy-2-methyl-2-(E)-butenyl 4-diphosphate + H+ + NADPH → H2O + Isopentenyl diphosphate + NADP+  (cytosol)
   Genes: WP_009893304.1 or AEC_RS0210875

Genes: AEC_RS0219660, WP_009893304.1, AEC_RS0210875, AEC_RS0212260, WP_009890272.1, 479834.4.570.peg, AEC_RS0218025, AEC_RS0211465, AEC_RS0212250, AEC_RS0201935, WP_009887828.1, AEC_RS0201930, WP_009892539.1

Subsystem: Terpenoid backbone biosynthesis